Exchange reactions in Saccharomyces cerevisiae S288C
Subsystem of iFF708 (Sophlechim/Modelagem-in-silico-de-plataformas-microbianas-em-escala-gen-mica), a genome-scale metabolic model of Saccharomyces cerevisiae S288C. It holds 211 reactions.

1. Growth (GROWTH)
   biomass [cytosol] => biomass [extracellular space]

Boundary reactions, extracellular space, leaves the system: acetaldehyde_C2H4O; oxidized glutathione_C20H32N6O12S2; D-fructose_C6H12O6; L-tyrosine_C9H11NO3; adenine_C5H5N5; peptide; glycerol_C3H8O3; L-arginine_C6H14N4O2; guanosine_C10H13N5O5; beta-D-fucose_C6H12O5; D-glucosamine 6-phosphate_C6H14NO8P; uracil_C4H4N2O2; hypoxanthine_C5H4N4O; L-valine_C5H11NO2; L-leucine_C6H13NO2; dTTP_C10H17N2O14P3; D-rhamnose_C6H12O5; L-aspartate_C4H7NO4; melibiose_C12H22O11; succinate_C4H6O4; sorbose_C6H12O6; cytidine_C9H13N3O5; sucrose_C12H22O11; S-adenosyl-L-methionine_C15H22N6O5S; gamma-aminobutyrate_C4H9NO2; L-ornithine_C5H12N2O2; NH3_H3N; xanthine_C5H4N4O2; thymine_C5H6N2O2; biomass; maltose_C12H22O11; allantoin_C4H6N4O3; oxygen; L-glutamate_C5H9NO4; choline_C5H14NO; adenosine_C10H13N5O4; biotin_C10H16N2O3S; L-asparagine_C4H8N2O3; D-mannitol_C6H14O6; dipeptide_C4H6N2O3R2; L-isoleucine_C6H13NO2; methane_CH4; D-galactose_C6H12O6; L-proline_C5H9NO2; D-ribose_C5H10O5; L-cysteine_C3H7NO2S; ethanol_C2H6O; formate_CH2O2; glycolaldehyde_C2H4O2; spermine_C10H26N4; 8-amino-7-oxononanoate_C9H17NO3; thymidine_C10H14N2O5; ergosterol_C28H44O; D-arabinose_C5H10O5; L-serine_C3H7NO3; CO2_CO2; palmitic acid_C16H32O2; sodium; 2-oxoglutarate_C5H6O5; pyruvate_C3H4O3; fumarate_C4H4O4; sulfate_H2O4S; acetate_C2H4O2; L-methionine_C5H11NO2S; L-phenylalanine_C9H11NO2; deoxyguanosine_C10H13N5O4; L-tryptophan_C11H12N2O2; potassium; thiamin_C12H17N4OS; L-lysine_C6H14N2O2; urea_CH4N2O; nicotinamide mononucleotide_C11H15N2O8P; alpha-D-glucose_C6H12O6; pimelic acid_C7H12O4; L-glutamine_C5H10N2O3; (R)-lactate_C3H6O3; zymosterol_C27H44O; uridine_C9H12N2O6; glycine_C2H5NO2; stearic acid_C18H36O2; oligopeptide; alpha,alpha-trehalose_C12H22O11; (R)-pantothenate_C9H17NO5; 7,8-diaminononanoate_C9H20N2O2; S-methyl-L-methionine_C6H13NO2S; L-histidine_C6H9N3O2; inosine_C10H12N4O5; phosphate_H3O4P; deoxycytidine_C9H13N3O4; deoxyadenosine_C10H13N5O3; L-alanine_C3H7NO2; myristic acid_C14H28O2; cytosine_C4H5N3O; L-threonine_C4H9NO3; alpha-D-mannose_C6H12O6; adenosine 3',5'-bisphosphate_C10H15N5O10P2; riboflavin_C17H20N4O6; malate_C4H6O5; deoxyinosine_C10H12N4O4; myo-inositol_C6H12O6; guanine_C5H5N5O; deoxyuridine_C9H12N2O5; glucosamine_C6H13NO5; citrate_C6H8O7; L-glucitol_C6H14O6.

Boundary reactions, extracellular space, closed by default: adenine_C5H5N5; acetaldehyde_C2H4O; D-fructose_C6H12O6; oxidized glutathione_C20H32N6O12S2; L-tyrosine_C9H11NO3; peptide; L-arginine_C6H14N4O2; guanosine_C10H13N5O5; beta-D-fucose_C6H12O5; glycerol_C3H8O3; D-glucosamine 6-phosphate_C6H14NO8P; hypoxanthine_C5H4N4O; uracil_C4H4N2O2; L-valine_C5H11NO2; D-rhamnose_C6H12O5; L-leucine_C6H13NO2; dTTP_C10H17N2O14P3; L-aspartate_C4H7NO4; melibiose_C12H22O11; sorbose_C6H12O6; sucrose_C12H22O11; succinate_C4H6O4; gamma-aminobutyrate_C4H9NO2; L-ornithine_C5H12N2O2; xanthine_C5H4N4O2; S-adenosyl-L-methionine_C15H22N6O5S; biomass; thymine_C5H6N2O2; cytidine_C9H13N3O5; maltose_C12H22O11; L-glutamate_C5H9NO4; L-asparagine_C4H8N2O3; choline_C5H14NO; biotin_C10H16N2O3S; adenosine_C10H13N5O4; D-mannitol_C6H14O6; dipeptide_C4H6N2O3R2; L-isoleucine_C6H13NO2; methane_CH4; D-galactose_C6H12O6; L-proline_C5H9NO2; D-ribose_C5H10O5; ethanol_C2H6O; L-cysteine_C3H7NO2S; formate_CH2O2; glycolaldehyde_C2H4O2; allantoin_C4H6N4O3; spermine_C10H26N4; thymidine_C10H14N2O5; ergosterol_C28H44O; 8-amino-7-oxononanoate_C9H17NO3; CO2_CO2; D-arabinose_C5H10O5; palmitic acid_C16H32O2; L-serine_C3H7NO3; sodium; 2-oxoglutarate_C5H6O5; pyruvate_C3H4O3; deoxyguanosine_C10H13N5O4; acetate_C2H4O2; L-phenylalanine_C9H11NO2; fumarate_C4H4O4; L-methionine_C5H11NO2S; L-tryptophan_C11H12N2O2; potassium; thiamin_C12H17N4OS; L-lysine_C6H14N2O2; urea_CH4N2O; nicotinamide mononucleotide_C11H15N2O8P; pimelic acid_C7H12O4; L-glutamine_C5H10N2O3; uridine_C9H12N2O6; zymosterol_C27H44O; glycine_C2H5NO2; (R)-lactate_C3H6O3; stearic acid_C18H36O2; oligopeptide; alpha,alpha-trehalose_C12H22O11; 7,8-diaminononanoate_C9H20N2O2; (R)-pantothenate_C9H17NO5; S-methyl-L-methionine_C6H13NO2S; L-histidine_C6H9N3O2; inosine_C10H12N4O5; deoxycytidine_C9H13N3O4; deoxyadenosine_C10H13N5O3; L-alanine_C3H7NO2; myristic acid_C14H28O2; cytosine_C4H5N3O; L-threonine_C4H9NO3; riboflavin_C17H20N4O6; alpha-D-mannose_C6H12O6; malate_C4H6O5; deoxyinosine_C10H12N4O4; deoxyuridine_C9H12N2O5; guanine_C5H5N5O; adenosine 3',5'-bisphosphate_C10H15N5O10P2; myo-inositol_C6H12O6; glucosamine_C6H13NO5; L-glucitol_C6H14O6; citrate_C6H8O7.

Boundary reactions, extracellular space, enters the system: oxygen; NH3_H3N; sulfate_H2O4S; alpha-D-glucose_C6H12O6; phosphate_H3O4P.